One subsystem of 1840518.6 (emmamglass/bacterialvaginosis_interactions), a genome-scale metabolic model of Gardnerella sp. 30-4: 7 reactions and 5 genes.
The model file names no subsystems; reactions are grouped by the subsystem or pathway that their identifiers have in BiGG, VMH, KEGG or MetaCyc, so a group may be only a fragment of its pathway.
Gene identifiers with a prefix, such as gva:HMPREF0424_1159, appear to be sequence matches in KEGG and can belong to other species.

reaction | equation | compartment | EC | gene rule | PMID
Hydroxymethylpyrimidine Kinase (Phosphorylating) | Toxopyrimidine + ATP <=> ADP + H+ + 4-Amino-5-phosphomethyl-2-methylpyrimidine | cytosol | 2.7.1.49 | gva:HMPREF0424_1159 | -
Hydroxymethylpyrimidine Phosphokinase | 4-Amino-5-phosphomethyl-2-methylpyrimidine + ATP <=> 4-Amino-2-methyl-5-diphosphomethylpyrimidine + ADP | cytosol | 2.7.4.7 | gva:HMPREF0424_1159 | -
Hydroxyethylthiazole Kinase | 4-Methyl-5--2-hydroxyethyl-thiazole + ATP <=> 4-Methyl-5--2-phosphoethyl-thiazole + ADP + H+ | cytosol | 2.7.1.50 | gva:HMPREF0424_1158 | -
glycine oxidase | Glycine => Iminoglycine + 2 H+ | cytosol | 1.4.3.19 | gva:HMPREF0424_1286 | -
Rxnqt-4191.D | Thiamine phosphate + H2O => Thiamin + Phosphate + H+ | cytosol | 3.1.3.-, 3.1.3.100, 3.1.3.2 | psuu:Psuf_007680 | -
Thiamine Pyrophosphokinase | ATP + Thiamin <=> AMP + TPP + H+ | cytosol | 2.7.6.2 | gva:HMPREF0424_0473 | -
Thiamin Diphosphate Phosphohydrolase | TPP + H2O <=> Phosphate + H+ + Thiamine phosphate | cytosol | 3.6.1.15 | psuu:Psuf_007680 | -

Subsystem: Thiamine metabolism